# Biotin metabolism - Mycobacterium avium subsp. avium
KEGG pathway mavm00780
Organism: Mycobacterium avium subsp. avium (Prokaryotes > Bacteria > Actinomycetota > Mycobacterium)
Projected from a reference pathway through KEGG orthologs, so not all of it need apply to this organism.
Only part of this genome's gene assignments is listed here.
Class: Metabolism > Metabolism of cofactors and vitamins

Biotin (vitamin H or vitamin B7) is the essential cofactor of biotin-dependent carboxylases, such as pyruvate carboxylase and acetyl-CoA carboxylase. Mammals cannot synthesize biotin, while in bacteria, fungi, and plants it is synthesized from pimelate thioester through different pathways. In E. coli and many organisms, pimelate thioester is derived from malonyl-ACP. The pathway starts with the methylation to malonyl-ACP methyl ester, followed by the fatty acid chain elongation cycle to form pimeloyl-ACP methyl ester, which is then demethylated to form pimeloyl-ACP. Pimeloyl-ACP is converted to biotin through the final four steps in the biotin bicyclic ring assembly, which are conserved among biotin-producing organisms. In B. subtilis, biotin is derived from pimeloyl-ACP formed by oxidative cleavage of long-chain acyl-ACPs. Some bacteria synthesize biotin from pimeloyl-CoA derived from pimelate. Biotin is covalently attached to biotin-dependent carboxylase by biotin protein ligase, also known as holocarboxylase synthase in mammals, to form an active holocarboxylase. After degradation of the biotinylated carboxylase into biocytin, it is further degraded by biotinidase to release free biotin, which is recycled in holocarboxylase synthesis. Biotin is catabolized by beta-oxidation of the valeric acid side chain or oxidation of sulfur in the heterocyclic ring.

Biotin biosynthesis, pimeloyl-ACP/CoA => biotin (module M00123, complete in this genome):
Step 1: Pimeloyl-[acyl-carrier protein] => 8-Amino-7-oxononanoate. Pimeloyl-[acyl-carrier protein] + L-Alanine <=> 8-Amino-7-oxononanoate + Acyl-carrier protein + CO2 (R10124, EC 2.3.1.47). Catalysed by 8-amino-7-oxononanoate synthase: bioF1 (MAA44156_01247).
Step 2: New starting compound: Pimeloyl-CoA => 8-Amino-7-oxononanoate. Pimeloyl-CoA + L-Alanine <=> 8-Amino-7-oxononanoate + CoA + CO2 (R03210, EC 2.3.1.47). Catalysed by 8-amino-7-oxononanoate synthase: bioF1.
Step 3: 8-Amino-7-oxononanoate => 7,8-Diaminononanoate. S-Adenosyl-L-methionine + 8-Amino-7-oxononanoate <=> S-Adenosyl-4-methylthio-2-oxobutanoate + 7,8-Diaminononanoate (R03231, EC 2.6.1.62). Catalysed by adenosylmethionine---8-amino-7-oxononanoate aminotransferase: bioA (MAA44156_01246).
Step 4: 7,8-Diaminononanoate => Dethiobiotin. ATP + 7,8-Diaminononanoate + CO2 <=> ADP + Orthophosphate + Dethiobiotin (R03182, EC 6.3.3.3). Catalysed by dethiobiotin synthetase: bioD (MAA44156_01248).
Step 5: Dethiobiotin => Biotin. Dethiobiotin + Sulfur donor + 2 S-Adenosyl-L-methionine + 2 e- + 2 H+ <=> Biotin + 2 L-Methionine + 2 5'-Deoxyadenosine (R01078, EC 2.8.1.6). Catalysed by biotin synthase: bioB (MAA44156_01256).

Further reactions:
3-Ketoglutaryl-[acp] methyl ester => 3-Hydroxyglutaryl-[acp] methyl ester. 3-Ketoglutaryl-[acp] methyl ester + NADPH + H+ <=> 3-Hydroxyglutaryl-[acp] methyl ester + NADP+ (R10116, EC 1.1.1.100). Catalysed by 3-oxoacyl-[acyl-carrier protein] reductase: fabG_6 (MAA44156_01417), butA_2 (MAA44156_02457), fabG_12 (MAA44156_02458), kduD_3 (MAA44156_02482), butA_3 (MAA44156_02484), fabG_13 (MAA44156_02500), fabG_15 (MAA44156_02723), fabG_16 (MAA44156_02743), fabG_22 (MAA44156_03377), fabG_23 (MAA44156_03620), fabG_25 (MAA44156_04354), fabG_28 (MAA44156_04608).
3-Ketopimeloyl-[acp] methyl ester => 3-Hydroxypimeloyl-[acp] methyl ester. 3-Ketopimeloyl-[acp] methyl ester + NADPH + H+ <=> 3-Hydroxypimeloyl-[acp] methyl ester + NADP+ (R10120, EC 1.1.1.100). Catalysed by 3-oxoacyl-[acyl-carrier protein] reductase: fabG_6, butA_2, fabG_12, kduD_3, butA_3, fabG_13, fabG_15, fabG_16, fabG_22, fabG_23, fabG_25, fabG_28.
8-Amino-7-(carboxyamino)nonanoate => Dethiobiotin. 8-Amino-7-(carboxyamino)nonanoate + ATP <=> Dethiobiotin + ADP + Orthophosphate (R12934, EC 6.3.3.3). Catalysed by dethiobiotin synthetase: bioD.
Biotin => Biotinyl-5'-AMP. ATP + Biotin <=> Diphosphate + Biotinyl-5'-AMP (R01074, EC 6.3.4.15). Catalysed by BirA family transcriptional regulator, biotin operon repressor / biotin---[acetyl-CoA-carboxylase] ligase: birA (MAA44156_03694).
Biotinyl-5'-AMP => Holo-[carboxylase]. Biotinyl-5'-AMP + Apo-[carboxylase] <=> AMP + Holo-[carboxylase] (R05145, EC 6.3.4.15). Catalysed by BirA family transcriptional regulator, biotin operon repressor / biotin---[acetyl-CoA-carboxylase] ligase: birA.

Modules complete in this genome:
Biotin biosynthesis, pimeloyl-ACP/CoA => biotin (M00123)
